Glycerolipid metabolism - Mycolicibacterium smegmatis INHR2
KEGG pathway msh00561
Organism: Mycolicibacterium smegmatis INHR2 (Prokaryotes > Bacteria > Actinomycetota > Mycolicibacterium)
Derived from the reference map by orthology, which does not show that the pathway is active here.
Class: Metabolism > Lipid metabolism

## Reactions
sn-Glycerol 3-phosphate => 1-Acyl-sn-glycerol 3-phosphate. sn-Glycerol 3-phosphate + Acyl-CoA <=> 1-Acyl-sn-glycerol 3-phosphate + CoA (R00851, EC 2.3.1.15). Catalysed by glycerol-3-phosphate O-acyltransferase: LI98_23265.
1-Acyl-sn-glycerol 3-phosphate => Phosphatidate. Phosphatidate + CoA <=> 1-Acyl-sn-glycerol 3-phosphate + Acyl-CoA (R02241, EC 2.3.1.51). Catalysed by 1-acyl-sn-glycerol-3-phosphate acyltransferase: LI98_21070.
1,2-Diacyl-sn-glycerol => Triacylglycerol. Triacylglycerol + CoA <=> 1,2-Diacyl-sn-glycerol + Acyl-CoA (R02251, EC 2.3.1.20). Catalysed by wax synthase / diacylglycerol O-acyltransferase: LI98_19625, LI98_21310, LI98_31270, LI98_25935, LI98_01455, LI98_23275, LI98_19565, LI98_09395; diacylglycerol O-acyltransferase / trehalose O-mycolyltransferase / mycolyltransferase Ag85: LI98_31635, LI98_10360, LI98_17825, LI98_32545, LI98_31640.
1-Acylglycerol => Glycerol. 1-Acylglycerol + H2O <=> Glycerol + Fatty acid (R01351, EC 3.1.1.23). Catalysed by acylglycerol lipase: LI98_01105.
sn-Glycerol 3-phosphate => Glycerol. sn-Glycerol 3-phosphate + H2O <=> Glycerol + Orthophosphate (R00841, EC 3.1.3.21). Catalysed by glycerol-1-phosphatase: LI98_18655.
Glycerol => sn-Glycerol 3-phosphate. ATP + Glycerol <=> ADP + sn-Glycerol 3-phosphate (R00847, EC 2.7.1.30). Catalysed by glycerol kinase: glpK (LI98_33390), glpK (LI98_33405), glpK (LI98_30810).
1,2-Diacyl-sn-glycerol => Phosphatidate. ATP + 1,2-Diacyl-sn-glycerol <=> ADP + Phosphatidate (R02240, EC 2.7.1.107). Catalysed by diacylglycerol kinase (ATP): LI98_21495.
Digalactosyl-diacylglycerol => 1,2-Diacyl-3-beta-D-galactosyl-sn-glycerol. Digalactosyl-diacylglycerol + H2O <=> 1,2-Diacyl-3-beta-D-galactosyl-sn-glycerol + D-Galactose (R04470, EC 3.2.1.22). Catalysed by alpha-galactosidase: LI98_02545.
Glycerone => Glycerone phosphate. Phosphoenolpyruvate + Glycerone <=> Pyruvate + Glycerone phosphate (R01012, EC 2.7.1.121). Catalysed by phosphoenolpyruvate---glycerone phosphotransferase subunit DhaK: LI98_10580; phosphoenolpyruvate---glycerone phosphotransferase subunit DhaL: LI98_10575.
D-Glyceraldehyde <=> D-Glycerate. D-Glyceraldehyde + NAD+ + H2O <=> D-Glycerate + NADH + H+ (R01752, EC 1.2.1.3). Catalysed by aldehyde dehydrogenase (NAD+): LI98_28985, LI98_11145, LI98_02255, LI98_16865, LI98_14340, LI98_23745, LI98_01550, LI98_01635, LI98_12705.
D-Glycerate => 2-Phospho-D-glycerate. D-Glycerate + ATP <=> 2-Phospho-D-glycerate + ADP (R08572, EC 2.7.1.165). Catalysed by glycerate 2-kinase: LI98_12590.
Glycerol <=> D-Glyceraldehyde. Glycerol + NADP+ <=> D-Glyceraldehyde + NADPH + H+ (R01041, EC 1.1.1.2). Catalysed by alcohol dehydrogenase (NADP+): LI98_05150, LI98_11530.
